Pathway: Propanoate metabolism - Polaribacter sp. ALD11
KEGG pathway poa00640
Organism: Polaribacter sp. ALD11 (Prokaryotes > Bacteria > Bacteroidota > Polaribacter)
The steps and any description are KEGG's general ones. This genome's genes are matched to them by orthology.
Only part of this genome's gene assignments is listed here.
Class: Metabolism > Carbohydrate metabolism

Propanoyl-CoA metabolism, propanoyl-CoA => succinyl-CoA (module M00741, partly present):
1) Propanoyl-CoA => (S)-Methylmalonyl-CoA. Reaction R01859.
2) (S)-Methylmalonyl-CoA <=> (R)-Methylmalonyl-CoA. (R)-Methylmalonyl-CoA <=> (S)-Methylmalonyl-CoA (R02765, EC 5.1.99.1). Catalysed by methylmalonyl-CoA/ethylmalonyl-CoA epimerase: mce (CW731_12120).
3) (R)-Methylmalonyl-CoA <=> Succinyl-CoA (R00833, EC 5.4.99.2). Catalysed by methylmalonyl-CoA mutase: CW731_07810, CW731_07820.

Further reactions:
  Propenoyl-CoA <=> 3-Hydroxypropionyl-CoA. 3-Hydroxypropionyl-CoA <=> Propenoyl-CoA + H2O (R03045, EC 4.2.1.17). Catalysed by 3-hydroxyacyl-CoA dehydrogenase / enoyl-CoA hydratase / 3-hydroxybutyryl-CoA epimerase: CW731_08390.
  (2S,3R)-3-Hydroxybutane-1,2,3-tricarboxylate <=> Succinate. (2S,3R)-3-Hydroxybutane-1,2,3-tricarboxylate <=> Pyruvate + Succinate (R00409, EC 4.1.3.30). Catalysed by isocitrate/methylisocitrate lyase: CW731_15195.
  Propanoyl-CoA <=> Propionyladenylate. Propionyladenylate + CoA <=> AMP + Propanoyl-CoA (R00926, EC 6.2.1.1). Catalysed by acetyl-CoA synthetase: acs (CW731_09080).
  Propionyladenylate <=> Propanoate. ATP + Propanoate <=> Diphosphate + Propionyladenylate (R01354, EC 6.2.1.1). Catalysed by acetyl-CoA synthetase: acs.
  Propanoyl phosphate <=> Propanoyl-CoA. Propanoyl-CoA + Orthophosphate <=> Propanoyl phosphate + CoA (R00921, EC 2.3.1.8). Catalysed by phosphate acetyltransferase: CW731_15175.
  Thiamin diphosphate + 2-Oxobutanoate => 2-(alpha-Hydroxypropyl)thiamine diphosphate. 2-Oxobutanoate + Thiamin diphosphate <=> 2-(alpha-Hydroxypropyl)thiamine diphosphate + CO2 (R10996, EC 1.2.4.4). Catalysed by 2-oxoisovalerate dehydrogenase E1 component: CW731_02615.
  2-(alpha-Hydroxypropyl)thiamine diphosphate + Enzyme N6-(lipoyl)lysine <=> Enzyme N6-(S-propyldihydrolipoyl)lysine + Thiamin diphosphate (R10997, EC 1.2.4.4). Catalysed by 2-oxoisovalerate dehydrogenase E1 component: CW731_02615.
  Enzyme N6-(dihydrolipoyl)lysine => Enzyme N6-(lipoyl)lysine. Enzyme N6-(dihydrolipoyl)lysine + NAD+ <=> Enzyme N6-(lipoyl)lysine + NADH + H+ (R07618, EC 1.8.1.4). Catalysed by dihydrolipoyl dehydrogenase: lpdA (CW731_00770), lpdA (CW731_13310).
  Propanoate <=> Propanoyl phosphate. ATP + Propanoate <=> ADP + Propanoyl phosphate (R01353, EC 2.7.2.1). Catalysed by acetate kinase: CW731_15170.
  Acetyl-CoA => Malonyl-CoA. ATP + Acetyl-CoA + HCO3- <=> ADP + Orthophosphate + Malonyl-CoA (R00742, EC 6.4.1.2). Catalysed by acetyl-CoA carboxylase, biotin carboxylase subunit: accC (CW731_12290); acetyl-CoA carboxylase carboxyl transferase subunit alpha: CW731_06375; acetyl-CoA carboxylase carboxyl transferase subunit beta: accD (CW731_08700).
  Succinate <=> Succinyl-CoA. ATP + Succinate + CoA <=> ADP + Orthophosphate + Succinyl-CoA (R00405, EC 6.2.1.5). Catalysed by succinyl-CoA synthetase alpha subunit: CW731_03250; succinyl-CoA synthetase beta subunit: CW731_00995.
